Organism: Homo sapiens
Category: Metabolite Pathway / Metabolic

Description:
A triglyceride (TG, triacylglycerol, TAG, or triacylglyceride) is an ester derived from glycerol and three fatty acids. Triglycerides are the main constituents of body fat in humans and other animals, as well as vegetable fat. They are also present in the blood to enable the bidirectional transference of adipose fat and blood glucose from the liver, and are a major component of human skin oils. (Wikipedia) De novo biosynthesis of triglycerides is also known as the phosphatidic acid pathway, and it is mainly associated with the liver and adipose tissue. All membrane-localized enzymes are coloured dark green in the image. First, dihydroxyacetone phosphate (or glycerone phosphate) from glycolysis is used by the cytosolic enzyme glycerol-3-phosphate dehydrogenase [NAD(+)] to synthesize sn-glycerol 3-phosphate. Second, the mitochondrial outer membrane enzyme glycerol-3-phosphate acyltransferase esterifies an acyl-group to the sn-1 position of sn-glycerol 3-phosphate to form 1-acyl-sn-glycerol 3-phosphate (lysophosphatidic acid or LPA). The next three steps are localized to the endoplasmic reticulum membrane. The enzyme 1-acyl-sn-glycerol-3-phosphate acyltransferase converts LPA into phosphatidic acid (1,2-diacyl-sn-glycerol 3-phosphate) by esterifying an acyl-group to the sn-2 position of the glycerol backbone. Next, magnesium-dependent phosphatidate phosphatase catalyzes the conversion of phosphatidic acid into diacylglycerol. Last, the enzyme diacylglycerol O-acyltransferase synthesizes triacylglycerol from diacylglycerol and a fatty acyl-CoA.

Proteins:
Glycerol-3-phosphate acyltransferase 1, mitochondrial (GPAM, Q9HCL2); Glycerol-3-phosphate dehydrogenase [NAD(+)], cytoplasmic (GPD1, P21695); 1-acyl-sn-glycerol-3-phosphate acyltransferase alpha (AGPAT1, Q99943); Diacylglycerol O-acyltransferase 1 (DGAT1, O75907); Phosphatidate phosphatase LPIN1 (LPIN1, Q14693)

Metabolites:
Coenzyme A; DG(14:0/14:1(9Z)/0:0); Dihydroxyacetone phosphate; Glycerol 3-phosphate; Hydrogen Ion; LPA(14:0/0:0); Myristoleoyl-CoA; NAD; NADH; PA(14:0/14:1(9Z)); Palmityl-CoA; Phosphate; TG(14:0/14:1(9Z)/16:0); Tetradecanoyl-CoA; Water

Reactions:
1. NADH + Dihydroxyacetone phosphate + Hydrogen Ion => NAD + Glycerol 3-phosphate; enzyme: Glycerol-3-phosphate dehydrogenase [NAD(+)], cytoplasmic (GPD1)
2. Tetradecanoyl-CoA + Glycerol 3-phosphate => Coenzyme A + LPA(14:0/0:0); enzyme: Glycerol-3-phosphate acyltransferase 1, mitochondrial (GPAM)
3. LPA(14:0/0:0) + Myristoleoyl-CoA => Coenzyme A + PA(14:0/14:1(9Z)); enzyme: 1-acyl-sn-glycerol-3-phosphate acyltransferase alpha (AGPAT1)
4. PA(14:0/14:1(9Z)) + Water => DG(14:0/14:1(9Z)/0:0) + Phosphate; enzyme: Phosphatidate phosphatase LPIN1 (LPIN1)
5. Palmityl-CoA + DG(14:0/14:1(9Z)/0:0) => Coenzyme A + TG(14:0/14:1(9Z)/16:0); enzyme: Diacylglycerol O-acyltransferase 1 (DGAT1)

Linked pathways:
Glycolysis via Dihydroxyacetone phosphate

References:
PMID 18238778, PMID 21873652, PMID 16214399, PMID 8944226, PMID 24549054, PMID 7772607, PMID 14702039, PMID 17974005

Pathway: De Novo Triacylglycerol Biosynthesis TG(14:0/14:1(9Z)/16:0) (SMP0016385, PW017260)